Organism: Rattus norvegicus
Category: Metabolic

Description:
A triglyceride (TG, triacylglycerol, TAG, or triacylglyceride) is an ester derived from glycerol and three fatty acids. Triglycerides are the main constituents of body fat in humans and other animals, as well as vegetable fat. They are also present in the blood to enable the bidirectional transference of adipose fat and blood glucose from the liver, and are a major component of human skin oils (Wikipedia). De novo biosynthesis of triglycerides is also known as the phosphatidic acid pathway, and it is mainly associated with the liver and adipose tissue. All membrane-localized enzymes are coloured dark green in the image. First, dihydroxyacetone phosphate (or glycerone phosphate) from glycolysis is used by the cytosolic enzyme glycerol-3-phosphate dehydrogenase [NAD(+)] to synthesize sn-glycerol 3-phosphate. Second, the mitochondrial outer membrane enzyme glycerol-3-phosphate acyltransferase esterifies an acyl-group to the sn-1 position of sn-glycerol 3-phosphate to form 1-acyl-sn-glycerol 3-phosphate (lysophosphatidic acid or LPA). The next three steps are localized to the endoplasmic reticulum membrane. The enzyme 1-acyl-sn-glycerol-3-phosphate acyltransferase converts LPA into phosphatidic acid (1,2-diacyl-sn-glycerol 3-phosphate) by esterifying an acyl-group to the sn-2 position of the glycerol backbone. Next, magnesium-dependent phosphatidate phosphatase catalyzes the conversion of phosphatidic acid into diacylglycerol. Last, the enzyme diacylglycerol O-acyltransferase synthesizes triacylglycerol from diacylglycerol and a fatty acyl-CoA.

Steps:
1. NADH + Dihydroxyacetone phosphate + Hydrogen Ion => NAD + Glycerol 3-phosphate; catalysed by Glycerol-3-phosphate dehydrogenase [NAD(+)], cytoplasmic (Gpd1l)
2. Glycerol 3-phosphate + Erucoyl-CoA => Coenzyme A + LPA(22:1(13Z)/0:0); catalysed by Glycerol-3-phosphate acyltransferase 2, mitochondrial (Gpat2)
3. Transport: LPA(22:1(13Z)/0:0) [Mitochondrial Outer Membrane] => LPA(22:1(13Z)/0:0) [Endoplasmic Reticulum Membrane]
4. LPA(22:1(13Z)/0:0) + Docosahexaenoyl-CoA => Coenzyme A + PA(22:1(13Z)/22:6(4Z,7Z,10Z,13Z,16Z,19Z)); catalysed by 1-acylglycerol-3-phosphate O-acyltransferase 1
5. Water + PA(22:1(13Z)/22:6(4Z,7Z,10Z,13Z,16Z,19Z)) => DG(22:1(13Z)/22:6(4Z,7Z,10Z,13Z,16Z,19Z)/0:0) + Phosphate; catalysed by Lipin 2
6. Docosahexaenoyl-CoA + DG(22:1(13Z)/22:6(4Z,7Z,10Z,13Z,16Z,19Z)/0:0) => TG(22:1(13Z)/22:6(4Z,7Z,10Z,13Z,16Z,19Z)/22:6(4Z,7Z,10Z,13Z,16Z,19Z)) + Coenzyme A; catalysed by Diacylglycerol O-acyltransferase (Dgat1)

Linked pathways:
Glycolysis via Dihydroxyacetone phosphate

Proteins:
Glycerol-3-phosphate dehydrogenase [NAD(+)] (Gpd1l, D3ZAP9); Glycerol-3-phosphate acyltransferase 2, mitochondrial (Gpat2, D3ZI76); 1-acylglycerol-3-phosphate O-acyltransferase 1; Lipin 2; Diacylglycerol O-acyltransferase 1 (Dgat1, Q9ERM3)

Metabolites:
Coenzyme A; DG(22:1(13Z)/22:6(4Z,7Z,10Z,13Z,16Z,19Z)/0:0); Dihydroxyacetone phosphate; Docosahexaenoyl-CoA; Erucoyl-CoA; Glycerol 3-phosphate; Hydrogen Ion; LPA(22:1(13Z)/0:0); NAD; NADH; PA(22:1(13Z)/22:6(4Z,7Z,10Z,13Z,16Z,19Z)); Phosphate; TG(22:1(13Z)/22:6(4Z,7Z,10Z,13Z,16Z,19Z)/22:6(4Z,7Z,10Z,13Z,16Z,19Z)); Water

Pathway: De Novo Triacylglycerol Biosynthesis TG(22:1(13Z)/22:6(4Z,7Z,10Z,13Z,16Z,19Z)/22:6(4Z,7Z,10Z,13Z,16Z,19Z)) (SMP0092335, PW093356)